Cardiolipin Biosynthesis CL(14:1(9Z)/15:0/15:0/18:0) (SMP0009850, PW010708)

Organism: Saccharomyces cerevisiae
Category: Metabolite Pathway / Metabolic

Steps:
1. Hydrogen Ion + Glycerone phosphate + NADPH => NADP + Glycerol 3-phosphate
2. (2E)-Hexadecenoyl-CoA + Glycerol 3-phosphate => Coenzyme A + 1-palmitoylglycerol 3-phosphate; catalysed by Glycerol-3-phosphate O-acyltransferase (GPT2, SCT1)
3. Palmityl-CoA + 1-palmitoylglycerol 3-phosphate => Coenzyme A + PA(14:1(9Z)/15:0); catalysed by oleoyl-CoA: lysophosphatidate acyltransferase (LOA1, ALE1, TGL4, SLC1, TGL5)
4. Transport: PA(14:1(9Z)/15:0) [Endoplasmic Reticulum] => PA(14:1(9Z)/15:0) [Mitochondrial Outer Membrane]; transporter: ERMES COMPLEX (MMM1, MDM12, MDM10, MDM34)
5. Transport: PA(14:1(9Z)/15:0) [Mitochondrial Outer Membrane] => PA(14:1(9Z)/15:0) [Inner Membrane]; transporter: Ups1/Mdm35p heterodimer (UPS1, MDM35)
6. Cytidine triphosphate + Hydrogen Ion + PA(14:1(9Z)/15:0) => CDP-DG(14:1(9Z)/15:0) + Pyrophosphate; catalysed by Phosphatidate cytidylyltransferase (CDS1, TAM41); EC 2.7.7.41
7. CDP-DG(14:1(9Z)/15:0) + Glycerol 3-phosphate => Cytidine monophosphate + PGP(16:0/16:0) + Hydrogen Ion; catalysed by CDP-diacylglycerol--glycerol-3-phosphate 3-phosphatidyltransferase (PGS1); EC 2.7.8.5
8. Water + PGP(16:0/16:0) => PG(16:0/16:0) + Phosphate; catalysed by Phosphatidylglycerophosphatase GEP4, mitochondrial (GEP4); EC 3.1.3.27
9. PG(16:0/16:0) + CDP-DG(15:0/18:0) => Cytidine monophosphate + Hydrogen Ion + CL(14:1(9Z)/15:0/15:0/18:0); catalysed by Cardiolipin synthase (CMP-forming) (CRD1); EC 2.7.8.41
10. CL(14:1(9Z)/15:0/15:0/18:0) => CL(14:1(9Z)/15:0/15:0/18:0) (the change is not specified)
11. CL(14:1(9Z)/15:0/15:0/18:0) => 1-MLCL(0:0/15:0/15:0/18:0); catalysed by lipase Cldp1 (CENPK1137D_3078)
12. 1-MLCL(0:0/15:0/15:0/18:0) => 2-MLCL(15:0/15:0/18:0/0:0)
13. 2-MLCL(15:0/15:0/18:0/0:0) => 2-MLCL(15:0/15:0/18:0/0:0) (the change is not specified)
14. 2-MLCL(15:0/15:0/18:0/0:0) => CL(14:1(9Z)/15:0/15:0/18:0); catalysed by transacylase Taz1p (CENPK1137D_1833)

Proteins:
Glycerol-3-phosphate O-acyltransferase 2 (GPT2, P36148); Glycerol-3-phosphate O-acyltransferase 1 (SCT1, P32784); acyl-CoA:lyso-phospholipid acyltransferase (ALE1, Q08548); Probable 1-acyl-sn-glycerol-3-phosphate acyltransferase (SLC1, P33333); Lipase 4 (TGL4, P36165); Lysophosphatidic acid:oleoyl-CoA acyltransferase 1 (LOA1, Q06508); Lipase 5 (TGL5, Q12043); CDP-diacylglycerol--glycerol-3-phosphate 3-phosphatidyltransferase (PGS1, P25578); Phosphatidate cytidylyltransferase, mitochondrial (TAM41, P53230); Phosphatidylglycerophosphatase GEP4, mitochondrial (GEP4, P38812); Protein UPS1, mitochondrial (UPS1, Q05776); Mitochondrial distribution and morphology protein 34 (MDM34, P53083); Phosphatidate cytidylyltransferase (CDS1, P38221); Mitochondrial distribution and morphology protein 35 (MDM35, O60200); Maintenance of mitochondrial morphology protein 1 (MMM1, P41800); Mitochondrial distribution and morphology protein 10 (MDM10, P18409); Mitochondrial distribution and morphology protein 12 (MDM12, Q92328); Cardiolipin synthase (CMP-forming) (CRD1, Q07560); lipase Cldp1 (CENPK1137D_3078, N1P9W4); transacylase Taz1p (CENPK1137D_1833, N1NWI7)

Metabolites:
(2E)-Hexadecenoyl-CoA; 1-MLCL(0:0/15:0/15:0/18:0); 1-palmitoylglycerol 3-phosphate; 2-MLCL(15:0/15:0/18:0/0:0); CDP-DG(14:1(9Z)/15:0); CDP-DG(15:0/18:0); CL(14:1(9Z)/15:0/15:0/18:0); Coenzyme A; Cytidine monophosphate; Cytidine triphosphate; Glycerol 3-phosphate; Glycerone phosphate; Hydrogen Ion; NADP; NADPH; PA(14:1(9Z)/15:0); PG(16:0/16:0); PGP(16:0/16:0); Palmityl-CoA; Phosphate; Pyrophosphate; Water

Description:
The biosynthesis of cardiolipin (CL) begins in the endoplasmic reticulum. Glycerone phosphate interacts with an NADPH resulting in the release of NADP and glycerol 3-phosphate. Glycerol 3-phosphate reacts with glycerol-3-phosphate O-acyltransferase resulting in the release of 1-acyl-sn-glycerol 3-phosphate (lysophosphatidic acid or LysoPA). The resulting compound reacts with an acyl-CoA via lysophosphatidate acyltransferase, resulting in the release of a phosphatidic acid (PA or 1,2-diacyl-sn-glycerol 3-phosphate). Phosphatidic acid is transported to the mitochondrial outer membrane. Once in, it gets transported into the mitochondrial inner membrane. The phosphatidic acid reacts with cytidine triphosphate through a phosphatidate cytidyltransferase resulting in the release of a CDP-diacylglycerol (CDP-DG). The resulting compound reacts with a glycerol 3-phosphate through a CDP-diacylglycerol-glycerol-3-phosphate 3-phosphatidyltransferase resulting in the release of cytidine monophosphate and phosphatidylglycerophosphate (PGP). PGP reacts with phosphatidylglycerophosphatase GEP4 resulting in the release of phosphatidylglycerol (PG). PG reacts with a CDP-DG through a cardiolipin synthase resulting in the release of CL and cytidine monophosphate. Cardiolipin remodelling begins with the removal of an acyl chain to form 1-monolysocardiolipin (1-MLCL) via the lipase Cld1p. This is followed by the enzyme Taz1p transferring an acyl chain from a phospholipid (e.g. phosphatidylcholine) to reform cardiolipin.

References:
PMID 8196651, PMID 7961476, PMID 15210723, PMID 7476212, PMID 8789261, PMID 9169874, PMID 11544256, PMID 8196765, PMID 24374639, PMID 7608137, PMID 1332308, PMID 8972579, PMID 8203164